# Mismatch repair - Treponema pallidum subsp. pertenue Gauthier
KEGG pathway tpg03430
Organism: Treponema pallidum subsp. pertenue Gauthier (Prokaryotes > Bacteria > Spirochaetota > Treponema)
Projected from a reference pathway through KEGG orthologs, so not all of it need apply to this organism.
Class: Genetic Information Processing > Replication and repair

[Genes]
* mutS (TPEGAU_0328): DNA mismatch repair protein MutS [K03555]
* mutL (TPEGAU_0303): DNA mismatch repair protein MutL [K03572]
* TPEGAU_0102: UvrD/REP family ATP-dependent DNA helicase [K03657; EC 5.6.2.4]
* uvrD (TPEGAU_1028): excision endonuclease subunit UvrD [K03657; EC 5.6.2.4]
* recJ (TPEGAU_0704): single-stranded-DNA-specific exonuclease [K07462; EC 3.1.-.-]
* ssb1 (TPEGAU_0062): single-strand DNA-binding protein [K03111]
* ssb2 (TPEGAU_0310): putative single-stranded DNA-binding protein [K03111]
* dnaE (TPEGAU_0669): DNA-directed DNA polymerase III alpha subunit [K02337; EC 2.7.7.7]
* dnaN (TPEGAU_0002): DNA-directed DNA polymerase III beta subunit [K02338; EC 2.7.7.7]
* dnaZX1 (TPEGAU_0521): DNA-directed DNA polymerase III gamma and tau subunits [K02343; EC 2.7.7.7]
* dnaZX2 (TPEGAU_1005): DNA-directed DNA polymerase III gamma and tau subunits [K02343; EC 2.7.7.7]
* holA (TPEGAU_0587): DNA-directed DNA polymerase III delta subunit [K02340; EC 2.7.7.7]
* dnaQ (TPEGAU_0643): DNA-directed DNA polymerase III epsilon subunit [K02342; EC 2.7.7.7]
* lig (TPEGAU_0634): DNA ligase (NAD(+)) [K01972; EC 6.5.1.2]
* dam (TPEGAU_0810): site-specific DNA-methyltransferase (adenine-specific) [K06223; EC 2.1.1.72]
